ModelinRefCondition_C04051 (SystemsBioinformatics/cbmpy): Transport, Outer Membrane Porin
Organism: an organism or community that the file does not name
44 reactions.
The model file names no subsystems; reactions are grouped by the subsystem or pathway that their identifiers have in BiGG, VMH, KEGG or MetaCyc, so a group may be only a fragment of its pathway.

reaction | equation | compartment | EC | gene rule | PMID
calcium (Ca+2) transport via diffusion (extracellular to periplasm) | Calcium [extracellular space] ⇌ Calcium [periplasm] | several | 3.6.3.8 | - | -
L-glutamate transport via diffusion (extracellular to periplasm) | L-Glutamate [extracellular space] ⇌ L-Glutamate [periplasm] | several | - | - | -
Glycine transport via diffusion (extracellular to periplasm) | Glycine [extracellular space] ⇌ Glycine [periplasm] | several | - | - | -
L-glutamine transport via diffusion (extracellular to periplasm) | L-Glutamine [extracellular space] ⇌ L-Glutamine [periplasm] | several | - | - | -
iron (II) transport via diffusion (extracellular to periplasm) | Fe2+ [extracellular space] ⇌ Fe2+ [periplasm] | several | - | - | -
molybdate transport via diffusion (extracellular to periplasm) | Molybdate [extracellular space] ⇌ Molybdate [periplasm] | several | - | - | -
H2O transport via diffusion (extracellular to periplasm) | H2O [extracellular space] ⇌ H2O [periplasm] | several | - | - | -
proton transport via diffusion (extracellular to periplasm) | H+ [extracellular space] ⇌ H+ [periplasm] | several | - | - | -
Malate transport via diffusion (extracellular to periplasm) | L-Malate [extracellular space] ⇌ L-Malate [periplasm] | several | - | - | -
pyruvate transport via diffusion (extracellular to periplasm) | Pyruvate [extracellular space] ⇌ Pyruvate [periplasm] | several | - | - | -
alpha-ketoglutarate transport via diffusion (extracellular to periplasm) | 2-Oxoglutarate [extracellular space] ⇌ 2-Oxoglutarate [periplasm] | several | - | - | -
hydrogen transport | H2 [extracellular space] ⇌ H2 [periplasm] | several | - | - | -
sucrose transport transport via diffusion (extracellular to periplasm) | Sucrose [extracellular space] ⇌ Sucrose [periplasm] | several | - | - | -
glucose transport via diffusion (extracellular to periplasm) | D-Glucose [extracellular space] ⇌ D-Glucose [periplasm] | several | - | - | -
L-leucine transport via diffusion (extracellular to periplasm) | L-Leucine [extracellular space] ⇌ L-Leucine [periplasm] | several | - | - | -
copper (Cu+2) transport via diffusion (extracellular to periplasm) | Cu2+ [extracellular space] ⇌ Cu2+ [periplasm] | several | - | - | -
L-alanine transport via diffusion (extracellular to periplasm) | L-Alanine [extracellular space] ⇌ L-Alanine [periplasm] | several | - | - | -
ammonia transport via diffusion (extracellular to periplasm) | Ammonium [extracellular space] ⇌ Ammonium [periplasm] | several | - | - | -
L-arginine transport via diffusion (extracellular to periplasm) | L-Arginine [extracellular space] ⇌ L-Arginine [periplasm] | several | - | - | -
sulfate transport via diffusion (extracellular to periplasm) | Sulfate [extracellular space] ⇌ Sulfate [periplasm] | several | - | - | -
spermidine transport via diffusion (extracellular to periplasm) | Spermidine [extracellular space] ⇌ Spermidine [periplasm] | several | - | - | -
L-proline transport via diffusion (extracellular to periplasm) | L-Proline [extracellular space] ⇌ L-Proline [periplasm] | several | - | - | -
putrescine transport via diffusion (extracellular to periplasm) | Putrescine [extracellular space] ⇌ Putrescine [periplasm] | several | - | - | -
Ethanol transport via diffusion (extracellular to periplasm) | Ethanol [extracellular space] ⇌ Ethanol [periplasm] | several | - | - | -
L-histidine transport via diffusion (extracellular to periplasm) | L-Histidine [extracellular space] ⇌ L-Histidine [periplasm] | several | - | - | -
oxygen transport via diffusion (extracellular to periplasm) | O2 [extracellular space] ⇌ O2 [periplasm] | several | - | - | -
iron (III) transport via diffusion (extracellular to periplasm) | Fe3+ [extracellular space] ⇌ Fe3+ [periplasm] | several | - | - | -
acetate transport via diffusion (extracellular to periplasm) | Acetate [extracellular space] ⇌ Acetate [periplasm] | several | - | - | -
Manganese (Mn+2) transport via diffusion (extracellular to periplasm) | Mn2+ [extracellular space] ⇌ Mn2+ [periplasm] | several | - | - | -
sodium transport via diffusion (extracellular to periplasm) | Sodium [extracellular space] ⇌ Sodium [periplasm] | several | - | - | -
L-lysine transport via diffusion (extracellular to periplasm) | L-Lysine [extracellular space] ⇌ L-Lysine [periplasm] | several | - | - | -
Urea transport via diffusion (extracellular to periplasm) | Urea [extracellular space] ⇌ Urea [periplasm] | several | - | - | -
nitrate transport via diffusion (extracellular to periplasm) | Nitrate [extracellular space] ⇌ Nitrate [periplasm] | several | - | - | -
fumarate transport via diffusion (extracellular to periplasm) | Fumarate [extracellular space] ⇌ Fumarate [periplasm] | several | - | - | -
D-fructose transport via diffusion (extracellular to periplasm) | D-Fructose [extracellular space] ⇌ D-Fructose [periplasm] | several | - | - | -
cobalt (Co+2) transport via diffusion (extracellular to periplasm) | Co2+ [extracellular space] ⇌ Co2+ [periplasm] | several | - | - | -
succinate transport via diffusion (extracellular to periplasm) | Succinate [extracellular space] ⇌ Succinate [periplasm] | several | - | - | -
Cyanate transport via diffusion (extracellular to periplasm) | Cyanate [extracellular space] ⇌ Cyanate [periplasm] | several | - | - | -
phosphate transport via diffusion (extracellular to periplasm) | Phosphate [extracellular space] ⇌ Phosphate [periplasm] | several | - | - | -
citrate transport via diffusion (extracellular to periplasm) | Citrate [extracellular space] ⇌ Citrate [periplasm] | several | - | - | -
L-serine transport via diffusion (extracellular to periplasm) | L-Serine [extracellular space] ⇌ L-Serine [periplasm] | several | - | - | -
CO2 transport via diffusion (extracellular to periplasm) | CO2 [extracellular space] ⇌ CO2 [periplasm] | several | - | - | -
zinc (Zn+2) transport via diffusion (extracellular to periplasm) | Zinc [extracellular space] ⇌ Zinc [periplasm] | several | - | - | -
magnesium (Mg+2) transport via diffusion (extracellular to periplasm) | magnesium [extracellular space] ⇌ magnesium [periplasm] | several | - | - | -